# Pathogenic Escherichia coli infection - Serratia sp. SCBI
KEGG pathway sers05130
Organism: Serratia sp. SCBI (Prokaryotes > Bacteria > Enterobacteria > Serratia)
Derived from the reference map by orthology, which does not show that the pathway is active here.
Only part of this genome's gene assignments is listed here.
Class: Human Diseases > Infectious disease: bacterial

Genes
- gapA (SERRSCBI_12875): glyceraldehyde-3-phosphate dehydrogenase A [K00134; EC 1.2.1.12]
- SERRSCBI_15320: glyceraldehyde-3-phosphate dehydrogenase [K00134; EC 1.2.1.12]
